Reactions with no subsystem in Streptococcus pneumoniae SPN033038
Subsystem of AGORA2 Streptococcus pneumoniae SPN033038, a genome-scale metabolic model of Streptococcus pneumoniae SPN033038, version 2.01. It holds 4 reactions and 5 genes.

1. ATP synthase (four protons for one ATP) (ATPS4), EC 3.6.3.14
   ADP [cytosol] + 4 H+ [extracellular space] + phosphate [cytosol] → ATP [cytosol] + H2O [cytosol] + 3 H+ [cytosol]
   Genes: unknown gene and SPN033038_RS02255 and SPN033038_RS02260 and SPN033038_RS02270 and SPN033038_RS02275 and unknown genes and SPN033038_RS02265 and unknown gene

2. Trimethylamine N-oxide reductase (menaquinol 8) (TMAOR1), EC 1.6.6.9
   H+ + Menaquinol 8 + Trimethylamine N-oxide → H2O + Menaquinone 8 + trimethylamine  (cytosol)

3. bio1
   0.0079397 10-Formyltetrahydrofolate + 0.0079397 2-Demethylmenaquinone 8 + 0.0079397 5-Methyltetrahydrofolate + 0.0079397 acyl carrier protein + 0.0018061 Peptidoglycan polymer (n subunits) + 0.0079397 Adenosylcobalamin + 0.0018061 Anteisoheptadecanoyllipoteichoic acid (n=24), linked, unsubstituted + 0.0018061 Anteisoheptadecanoyllipoteichoic acid (n=24), linked, N-acetyl-D-glucosamine + 0.0018061 Anteisoheptadecanoyllipoteichoic acid (n=24), linked, D-alanine substituted + 0.0018061 Anteisoheptadecanoyllipoteichoic acid (n=24), linked, glucose substituted + 0.26756 L-alanine + 0.0079397 S-Adenosyl-L-methionine + 0.1934 L-arginine + 0.14833 L-asparagine + 0.14833 L-aspartate + 41.2914 ATP + 0.0079397 calcium(2+) + 0.0079397 Chloride + 0.0085871 cardiolipin (tetraoctadecanoyl, n-C18:0) + 0.0085871 cardiolipin (14-methyl-hexadecanoyl, anteiso-C17) + 0.0085871 cardiolipin (15-methyl-hexadecanoyl, iso-C17) + 0.0079397 CoA + 0.0079397 Co2+ + 0.026124 CTP + 0.0079397 Cu2+ + 0.056954 L-cysteine + 0.016233 dATP + 0.010643 dCTP + 0.010643 dGTP + DNA replication + 0.016233 dTTP + 0.0079397 FAD + 0.0079397 Fe2+ + 0.0079397 Fe3+ + 0.261 L-glutamine + 0.261 L-glutamate + 0.40933 Glycine + 0.0018061 glycerol teichoic acid (n=45), linked, unsubstituted + 0.0018061 glycerol teichoic acid (n=45), linked, D-ala substituted + 0.0018061 glycerol teichoic acid (n=45), linked, glucose substituted + 0.0079397 Reduced glutathione + 0.042403 GTP + 41.257 H+ + 0.081948 L-histidine + 0.0018061 Isoheptadecanoyllipoteichoic acid (n=24), linked, unsubstituted + 0.0018061 Isoheptadecanoyllipoteichoic acid (n=24), linked, N-acetyl-D-glucosamine + 0.0018061 Isoheptadecanoyllipoteichoic acid (n=24), linked, D-alanine substituted + 0.0018061 Isoheptadecanoyllipoteichoic acid (n=24), linked, glucose substituted + 0.27043 L-isoleucine + 0.0079397 potassium + 0.34746 L-leucine + 0.3237 L-lysine + 0.1135 L-methionine + 0.0079397 magnesium + 0.0079397 Mn2+ + 0.0079397 Menaquinone 8 + 0.0079397 NAD+ + 0.0079397 NADP+ + 0.0085871 phosphatidylethanolamine (dioctadecanoyl, n-C18:0) + 0.0085871 Phosphatidylethanolamine (14-methyl-hexadecanoyl, anteiso-C17) + 0.0085871 Phosphatidylethanolamine (15-methyl-hexadecanoyl, iso-C17) + 0.0085871 Phosphatidylglycerol (dioctadecanoyl, n-C18:0) + 0.0085871 Phosphatidylglycerol (14-methyl-hexadecanoyl, anteiso-C17) + 0.0085871 Phosphatidylglycerol (15-methyl-hexadecanoyl, iso-C17) + 0.17619 L-phenylalanine + 0.0079397 Protoheme + 0.16103 L-proline + Protein biosynthesis + 0.0079397 Putrescine + 0.0079397 Pyridoxal 5-phosphate + 0.0079397 Ubiquinone-8 + 0.0079397 Riboflavin + RNA transcription + 0.21675 L-serine + 0.0079397 Siroheme + 0.0079397 sulfate + 0.0079397 Spermidine + 0.0018061 Stearoyllipoteichoic acid (n=24), linked, unsubstituted + 0.0018061 Stearoyllipoteichoic acid (n=24), linked, N-acetyl-D-glucosamine + 0.0018061 Stearoyllipoteichoic acid (n=24), linked, D-alanine substituted + 0.0018061 Stearoyllipoteichoic acid (n=24), linked, glucose substituted + 0.0018061 minor teichoic acid (acetylgalactosamine glucose phosphate, n=30) + 0.0079397 5,6,7,8-Tetrahydrofolate + 0.0079397 Thiamine diphosphate + 0.18684 L-threonine + 0.054496 L-tryptophan + 0.11104 L-tyrosine + 0.0018061 Undecaprenyl diphosphate + 0.028225 UTP + 0.30772 L-valine + 0.0079397 Zinc → 0.0072242 Peptidoglycan polymer (n-1 subunits) + 41.257 ADP + 0.0079397 apoprotein + Produced biomass + 0.0079397 Cobinamide + 0.0079397 5,6-Dimethylbenzimidazole + 45.354 H2O + 41.2491 phosphate + 0.1849 Diphosphate  (cytosol)

4. Trimethylamine N-oxide reductase (demethylmenaquinol 8) (TMAOR2), EC 1.6.6.9
   2-Demethylmenaquinol 8 + H+ + Trimethylamine N-oxide → 2-Demethylmenaquinone 8 + H2O + trimethylamine  (cytosol)

Genes: SPN033038_RS02255, SPN033038_RS02260, SPN033038_RS02270, SPN033038_RS02275, SPN033038_RS02265